AGORA2 Escherichia coli KTE193: Taurine and hypotaurine metabolism
Organism: Escherichia coli KTE193
3 reactions and 7 genes.

1. 3-Sulfoalanine Carboxy-Lyase, EC 4.1.1.15, 4.1.1.29
   L-cysteate(1-) + H+ -> CO2 + Taurine  (cytosol)
   Genes: WP_001295380.1 or WP_001672274.1

2. L-arginine:taurine amidinotransferase
   L-arginine + Taurine <-> Ornithine + Taurocyamine  (cytosol)
   Genes: A13W_RS06910 or A13W_RS02965 or A13W_RS17520 or A13W_RS09570

3. Hypotaurine:NAD+ Oxidoreductase
   H2O + Hypotaurine + NAD+ <-> H+ + NADH + Taurine  (cytosol)
   Genes: WP_000160805.1

Genes: WP_001295380.1, WP_001672274.1, A13W_RS06910, A13W_RS02965, A13W_RS17520, A13W_RS09570, WP_000160805.1